# Dioxin degradation - Streptomyces sp. SirexAA-E
KEGG pathway ssx00621
Organism: Streptomyces sp. SirexAA-E (Prokaryotes > Bacteria > Actinomycetota > Streptomyces)
Genes are placed on KEGG's reference pathway by orthology. The organism may not use every step.
Only part of this genome's gene assignments is listed here.
Class: Metabolism > Xenobiotics biodegradation and metabolism

[Reactions]
  2-Hydroxy-2,4-pentadienoate => 4-Hydroxy-2-oxopentanoate. 2-Hydroxy-2,4-pentadienoate + H2O <=> 4-Hydroxy-2-oxopentanoate (R02601, EC 4.2.1.80). Catalysed by 2-keto-4-pentenoate hydratase: SACTE_4116.
  4-Hydroxy-2-oxopentanoate => Pyruvate + Acetaldehyde. Acetaldehyde + Pyruvate <=> 4-Hydroxy-2-oxopentanoate (R00750, EC 4.1.3.39). Catalysed by 4-hydroxy 2-oxovalerate aldolase: SACTE_4114.
  Acetaldehyde => Acetyl-CoA. Acetaldehyde + CoA + NAD+ <=> Acetyl-CoA + NADH + H+ (R00228, EC 1.2.1.10). Catalysed by acetaldehyde dehydrogenase: SACTE_4115.
  gamma-Oxalocrotonate => 2-Hydroxy-2,4-pentadienoate. gamma-Oxalocrotonate <=> 2-Hydroxy-2,4-pentadienoate + CO2 (R02602, EC 4.1.1.77). Catalysed by 2-oxo-3-hexenedioate decarboxylase: SACTE_4113.
